Path2Models BMID000000142480: Tetracycline biosynthesis
Organism: Ruminococcus bromii L2-63
1 reaction and 4 genes.
The model assigns no subsystems; reactions are grouped by the KEGG pathway of their KEGG reaction, so a group may be only a fragment of its pathway. Arrows are two-way because the pipeline did not curate directions.

reaction | equation | compartment | EC | gene rule | PMID
Acetyl-CoA:carbon-dioxide ligase (ADP-forming) | H(+) + malonyl-CoA(5-) + ADP + phosphate <=> acetyl-CoA(4-) + ATP + bicarbonate | intracellular | 6.4.1.2 | RBR_01630 or RBR_01650 or RBR_01660 or RBR_01670 | -